A KEGG organism pathway
Organism: Polynucleobacter sp. KF022 (Prokaryotes > Bacteria > Betaproteobacteria > Polynucleobacter)
Genes are placed on KEGG's reference pathway by orthology. The organism may not use every step.
Only part of this genome's gene assignments is listed here.

Reactions
- Chloroacetic acid => Glycolate. Chloroacetic acid + H2O <=> Glycolate + Hydrochloric acid (R05287, EC 3.8.1.2, 3.8.1.3). Catalysed by 2-haloacid dehalogenase: dheII_1 (PKF022_15100), dheII_2 (PKF022_18430); haloacetate dehalogenase: PKF022_09940.

This pathway is Chlorocyclohexane and chlorobenzene degradation - Polynucleobacter sp. KF022.
KEGG pathway polk00361
Class: Metabolism > Xenobiotics biodegradation and metabolism
